Organism: Mus musculus
Category: Metabolic

Description:
A triglyceride (TG, triacylglycerol, TAG, or triacylglyceride) is an ester derived from glycerol and three fatty acids. Triglycerides are the main constituents of body fat in humans and other animals, as well as vegetable fat. They are also present in the blood to enable the bidirectional transference of adipose fat and blood glucose from the liver, and are a major component of human skin oils (Wikipedia). De novo biosynthesis of triglycerides is also known as the phosphatidic acid pathway, and it is mainly associated with the liver and adipose tissue. All membrane-localized enzymes are coloured dark green in the image. First, dihydroxyacetone phosphate (or glycerone phosphate) from glycolysis is used by the cytosolic enzyme glycerol-3-phosphate dehydrogenase [NAD(+)] to synthesize sn-glycerol 3-phosphate. Second, the mitochondrial outer membrane enzyme glycerol-3-phosphate acyltransferase esterifies an acyl-group to the sn-1 position of sn-glycerol 3-phosphate to form 1-acyl-sn-glycerol 3-phosphate (lysophosphatidic acid or LPA). The next three steps are localized to the endoplasmic reticulum membrane. The enzyme 1-acyl-sn-glycerol-3-phosphate acyltransferase converts LPA into phosphatidic acid (1,2-diacyl-sn-glycerol 3-phosphate) by esterifying an acyl-group to the sn-2 position of the glycerol backbone. Next, magnesium-dependent phosphatidate phosphatase catalyzes the conversion of phosphatidic acid into diacylglycerol. Last, the enzyme diacylglycerol O-acyltransferase synthesizes triacylglycerol from diacylglycerol and a fatty acyl-CoA.

Steps:
1. NADH + Dihydroxyacetone phosphate + Hydrogen Ion => NAD + Glycerol 3-phosphate; catalyst: Glycerol-3-phosphate dehydrogenase [NAD(+)], cytoplasmic (Gpd1)
2. Isotetracosanoyl-CoA + Glycerol 3-phosphate => Coenzyme A + LPA(i-24:0/0:0); catalyst: Glycerol-3-phosphate acyltransferase 1, mitochondrial (Gpam)
3. Transport: LPA(i-24:0/0:0) [Mitochondrial Outer Membrane] => LPA(i-24:0/0:0) [Endoplasmic Reticulum Membrane]
4. Isotetracosanoyl-CoA + LPA(i-24:0/0:0) => Coenzyme A + PA(i-24:0/i-24:0); catalyst: 1-acyl-sn-glycerol-3-phosphate acyltransferase beta (Agpat2)
5. Water + PA(i-24:0/i-24:0) => Phosphate + DG(i-24:0/i-24:0/0:0); catalyst: Phosphatidate phosphatase LPIN1 (Lpin1)
6. Pentadecanoyl-CoA + DG(i-24:0/i-24:0/0:0) => Coenzyme A + TG(i-24:0/i-24:0/15:0); catalyst: Diacylglycerol O-acyltransferase 1 (Dgat1)

Linked pathways:
Glycolysis via Dihydroxyacetone phosphate

Proteins:
Diacylglycerol O-acyltransferase 1 (Dgat1, Q9Z2A7); Glycerol-3-phosphate acyltransferase 1, mitochondrial (Gpam, Q61586); Phosphatidate phosphatase LPIN1 (Lpin1, Q91ZP3); 1-acyl-sn-glycerol-3-phosphate acyltransferase beta (Agpat2, Q8K3K7); Glycerol-3-phosphate dehydrogenase [NAD(+)], cytoplasmic (Gpd1, P13707)

Metabolites:
Coenzyme A; DG(i-24:0/i-24:0/0:0); Dihydroxyacetone phosphate; Glycerol 3-phosphate; Hydrogen Ion; Isotetracosanoyl-CoA; LPA(i-24:0/0:0); NAD; NADH; PA(i-24:0/i-24:0); Pentadecanoyl-CoA; Phosphate; TG(i-24:0/i-24:0/15:0); Water

Pathway: De Novo Triacylglycerol Biosynthesis TG(i-24:0/i-24:0/15:0) (SMP0104529, PW105569)